584657.9 (emmamglass/ProbioticsAndWomensHealth): Glyoxylate and dicarboxylate metabolism
Organism: Intrasporangium chromatireducens Q5-1
21 reactions and 49 genes.
The model file names no subsystems; reactions are grouped by the subsystem or pathway that their identifiers have in BiGG, VMH, KEGG or MetaCyc, so a group may be only a fragment of its pathway.
Identifiers like rsa:RSal33209_0845 are KEGG genes, often of other species, which seem to stand in for this genome's matching genes.

reaction | equation | compartment | EC | gene rule | PMID
rxn31381_c: CAT | 2 H2O2 => 2 H2O + O2 | cytosol | 1.11.1.21, 1.11.1.6 | rsa:RSal33209_0845 or ica:Intca_3408 | -
rxn01015_c: Hydroxypyruvate Aldose-Ketose-Isomerase | Hydroxypyruvate <=> Tartronate semialdehyde | cytosol | 5.3.1.22 | pdx:Psed_3888 | -
rxn01281_c: (R)-Glycerate:NADP+ oxidoreductase | Glycerate + NADP <=> NADPH + H+ + Tartronate semialdehyde | cytosol | 1.1.1.60 | sacc:EYD13_11300 | -
rxn34233_c: 2-Hydroxy-3-Oxopropionate Reductase | NAD + Glycerate <=> NADH + H+ + Tartronate semialdehyde | cytosol | 1.1.1.60 | sacc:EYD13_11300 | -
rxn00010_c: Glyoxylate Carboxy-Lyase (Dimerizing; Tartronate-Semialdehyde-Forming) | 2 Glyoxalate + H+ <=> Tartronate semialdehyde + CO2 | cytosol | 4.1.1.47 | sacc:EYD13_11295 | -
rxn30763_c: (3R)-3-Hydroxybutanoyl-CoA hydro-lyase | (R)-3-Hydroxybutanoyl-CoA <=> H2O + Crotonyl-CoA | cytosol | 4.2.1.55 | rop:ROP_45750 or acip:CBP36_00395 or bpyr:ABD05_33140 or saci:Sinac_1850 or gms:SOIL9_19400 or ges:VT84_09910 | -
rxn18964_c: 2-Keto-4-Hydroxyglutaric Aldolase | 4-Hydroxy-2-oxoglutarate <=> Pyruvate + Glyoxalate | cytosol | 4.1.3.16, 4.1.3.42 | apre:CNX65_07055 or micb:MicB006_3083 | -
rxn00682_c: L-Erythro-3-Methylmalyl-Coa Glyoxylate-Lyase (Propanoyl-Coa-Forming) | Glyoxalate + Propionyl-CoA <=> L-erythro-3-Methylmalyl-CoA | cytosol | 4.1.3.24 | ica:Intca_2587 | -
rxn00331_c: (3S)-3-Carboxy-3-Hydroxypropanoyl-Coa Glyoxylate-Lyase (Acetyl-Coa-Forming) | Malyl-CoA <=> Acetyl-CoA + Glyoxalate | cytosol | 4.1.3.24 | ica:Intca_2587 | -
rxn32871_c: Glyoxylate Reductase (Nadp+) | NADP + Glycolate <=> NADPH + Glyoxalate + H+ | cytosol | 1.1.1.26, 1.1.1.79 | actn:L083_2737 | -
rxn35247_c: Phosphoglycolate Phosphatase, Glyoxysomal | 2-Phosphoglycolate + H2O => Phosphate + Glycolate | cytosol | 3.1.3.18 | mza:B2G69_08655 or mbd:MEBOL_000951 or cgy:CGLY_10085 | -
rxn34231_c: (S)-2-Hydroxy-Acid Oxidase | Glycolate + O2 => H2O2 + Glyoxalate | cytosol | 1.1.3.15 | ica:Intca_0828 or dao:Desac_0637 or dmi:Desmer_0788 or nca:Noca_3277 or ica:Intca_0826 or ica:Intca_0827 | -
rxn01817_c: N,N-Dimethylformamide amidohydrolase | DMF + H2O <=> (CH3)2NH + Formate | cytosol | 3.5.1.56 | aab:A4R43_02690 | -
rxn33328_c: Nad+ Oxidoreductase | NAD + Formate => NADH + CO2 | cytosol | 1.17.1.9, 1.2.1.2 | artp:E5206_16475 or rjg:CCGE525_19605 or psni:NIBR502771_15675 or opr:Ocepr_2028 or dsf:UWK_01281 or mdx:BTO20_31560 or teh:GKE56_07125 | -
rxn32194_c: Formyltetrahydrofolate Hydrolase | H2O + 10-Formyltetrahydrofolate <=> Formate + H+ + Tetrahydrofolate | cytosol | 3.5.1.10 | krs:EQG70_16560 or ica:Intca_1424 | -
rxn19763_c: Aminomethyltransferase | Glycine + NAD + Tetrahydrofolate <=> NADH + CO2 + NH3 + 5-10-Methylenetetrahydrofolate | cytosol | 1.4.4.2, 1.8.1.4, 2.1.2.10 | naj:B1756_10535 or ica:Intca_2013 or aqd:D1816_25410 or teh:GKE56_05010 or ica:Intca_1815 or let:O77CONTIG1_04437 or ica:Intca_2203 or mba:Mbar_A2696 or cthm:CFE_2278 or dru:Desru_3401 or ica:Intca_2017 | -
rxn16825_c: (2S)-ethylmalonyl-CoA epimerase | Ethylmalonyl-CoA <=> (2R)-ethylmalonyl-CoA | cytosol | 5.1.99.1 | ica:Intca_2411 | -
rxn16151_c: (2R)-ethylmalonyl-CoA CoA-carbonylmutase | (2R)-ethylmalonyl-CoA <=> (2S)-Methylsuccinyl-CoA | cytosol | 5.4.99.63 | ica:Intca_2425 | -
rxn04143_c: tartrate dehydrogenase | Tartrate + NAD <=> Oxaloglycolate + NADH + H+ | cytosol | 1.1.1.93 | ldn:H9L06_06540 | -
rxn01847_c: meso-Tartaric acid:NAD+ oxidoreductase | meso-Tartrate + NAD <=> NADH + H+ + Oxaloglycolate | cytosol | 1.1.1.93 | ldn:H9L06_06540 | -
rxn01453_c: (R)-3-Hydroxybutanoyl-CoA:NADP+ oxidoreductase | (R)-3-Hydroxybutanoyl-CoA + NADP <=> NADPH + H+ + Acetoacetyl-CoA | cytosol | 1.1.1.36 | tpro:Ga0080559_TMP2359 | -

Genes: rsa:RSal33209_0845, ica:Intca_3408, ica:Intca_2425, pdx:Psed_3888, naj:B1756_10535, ica:Intca_2013, aqd:D1816_25410, teh:GKE56_05010, ica:Intca_1815, let:O77CONTIG1_04437, ica:Intca_2203, mba:Mbar_A2696, cthm:CFE_2278, dru:Desru_3401, ica:Intca_2017, rop:ROP_45750, acip:CBP36_00395, bpyr:ABD05_33140, saci:Sinac_1850, gms:SOIL9_19400, ges:VT84_09910, sacc:EYD13_11300, sacc:EYD13_11295, ica:Intca_0828, dao:Desac_0637, dmi:Desmer_0788, nca:Noca_3277, ica:Intca_0826, ica:Intca_0827, apre:CNX65_07055, micb:MicB006_3083, artp:E5206_16475, rjg:CCGE525_19605, psni:NIBR502771_15675, opr:Ocepr_2028, dsf:UWK_01281, mdx:BTO20_31560, teh:GKE56_07125, mza:B2G69_08655, mbd:MEBOL_000951, cgy:CGLY_10085, ica:Intca_2587, aab:A4R43_02690, krs:EQG70_16560, ica:Intca_1424, ica:Intca_2411, actn:L083_2737, ldn:H9L06_06540, tpro:Ga0080559_TMP2359